Path2Models BMID000000141634: Alanine, aspartate and glutamate metabolism
Organism: Shewanella baltica (strain OS155 / ATCC BAA-1091)
32 reactions and 69 genes.
The model assigns no subsystems; reactions are grouped by the KEGG pathway of their KEGG reaction, so a group may be only a fragment of its pathway. Arrows are two-way because the pipeline did not curate directions.

1. 5-phosphoribosylamine:diphosphate phospho-alpha-D-ribosyltransferase (glutamate-amidating) (MNXR55597_i), EC 2.4.2.14
   H2O + L-glutamine zwitterion + 5-phosphoribosyl diphosphate ⇌ diphosphate(3-) + 5-phosphonato-D-ribosylaminium(1-) + L-glutamate  (intracellular)
   Genes: Sbal_2738 or MetaCyc_GCTA_2809_MONOMER

2. hydrogen-carbonate:L-glutamine amido-ligase (ADP-forming, carbamate-phosphorylating) (MNXR33037_i), EC 6.3.5.5
   H2O + 2 ATP + L-glutamine zwitterion + bicarbonate ⇌ 2 H(+) + carbamoyl phosphate(2-) + 2 ADP + L-glutamate + phosphate  (intracellular)
   Genes: Sbal_3304 or Sbal_3305 or MetaCyc_GCTA_2917_MONOMER or MetaCyc_GCTA_3631_MONOMER or MetaCyc_GCTA_3411_MONOMER or MetaCyc_GCTA_3412_MONOMER

3. carbamoyl-phosphate:L-aspartate carbamoyltransferase (MNXR856_i), EC 2.1.3.2
   H(+) + N-carbamoyl-L-aspartate(2-) + phosphate ⇌ carbamoyl phosphate(2-) + L-aspartate(1-)  (intracellular)
   Genes: Sbal_1160 or MetaCyc_GCTA_1185_MONOMER

4. IMP:L-aspartate ligase (GDP-forming) (MNXR54990_i), EC 6.3.4.4
   H(+) + IMP(2-) + L-aspartate(1-) + GTP ⇌ 2 H(+) + GDP(2-) + N(6)-(1,2-dicarboxylatoethyl)-AMP(4-) + phosphate  (intracellular)
   Genes: Sbal_3193 or Sbal_3649 or MetaCyc_GCTA_3290_MONOMER or MetaCyc_GCTA_3761_MONOMER

5. N6-(1,2-dicarboxyethyl)AMP AMP-lyase (fumarate-forming) (MNXR514_i), EC 4.3.2.2
   AMP + fumarate(2-) ⇌ N(6)-(1,2-dicarboxylatoethyl)-AMP(4-)  (intracellular)
   Genes: Sbal_2480 or MetaCyc_GCTA_2532_MONOMER

6. L-aspartate:L-glutamine amido-ligase (AMP-forming) (MNXR33036_i), EC 6.3.5.4
   H2O + ATP + L-glutamine zwitterion + L-aspartate(1-) ⇌ H(+) + diphosphate(3-) + AMP + L-asparagine zwitterion + L-glutamate  (intracellular)
   Genes: Sbal_1731 or Sbal_2054 or Sbal_3745 or Sbal_1177 or Sbal_1178 or MetaCyc_GCTA_1760_MONOMER

7. L-Asparagine amidohydrolase (MNXR842_i), EC 3.5.1.1, 3.5.1.38, 3.5.5.4
   NH4(+) + L-aspartate(1-) ⇌ L-asparagine zwitterion + H2O  (intracellular)
   Genes: Sbal_2054 or Sbal_3745 or Sbal_1731 or MetaCyc_GCTA_2093_MONOMER or MetaCyc_GCTA_3857_MONOMER

8. L-aspartate:ammonia ligase (AMP-forming) (MNXR844_i), EC 6.3.1.1, 6.3.5.4
   H(+) + diphosphate(3-) + AMP + L-asparagine zwitterion ⇌ NH4(+) + ATP + L-aspartate(1-)  (intracellular)
   Genes: Sbal_1731 or Sbal_2054 or Sbal_3745 or MetaCyc_GCTA_1760_MONOMER

9. L-Aspartic acid:oxygen oxidoreductase (deaminating) (MNXR863_i), EC 1.4.3.15, 1.4.3.16, 1.4.3.2
   H2O + dioxygen + L-aspartate(1-) ⇌ NH4(+) + hydrogen peroxide + oxaloacetate  (intracellular)
   Genes: Sbal_1194

10. L-Aspartate ammonia-lyase (MNXR869_i), EC 3.5.1.38, 4.3.1.1
   NH4(+) + fumarate(2-) ⇌ L-aspartate(1-)  (intracellular)
   Genes: Sbal_3747 or MetaCyc_GCTA_3859_MONOMER

11. L-Aspartate:2-oxoglutarate aminotransferase (MNXR32641_i), EC 2.6.1.1
   oxaloacetate + L-glutamate ⇌ 2-oxoglutarate + L-aspartate(1-)  (intracellular)
   Genes: Sbal_2067 or MetaCyc_GCTA_2280_MONOMER

12. L-Alanine:2-oxoglutarate aminotransferase (MNXR32635_i), EC 2.6.1.2
   pyruvate + L-glutamate ⇌ 2-oxoglutarate + L-alanine zwitterion  (intracellular)
   Genes: Sbal_2235 or Sbal_4521 or Sbal_2154 or Sbal_4027 or MetaCyc_GCTA_2280_MONOMER or MetaCyc_GCTA_4561_MONOMER

13. L-Glutamate:NADP+ oxidoreductase (transaminating) (MNXR31609_i), EC 1.4.1.13
   H(+) + 2-oxoglutarate + L-glutamine zwitterion + NADPH ⇌ NADP(+) + 2 L-glutamate  (intracellular)
   Genes: Sbal_1177 or Sbal_1178 or Sbal_2067 or Sbal_2440 or Sbal_1731 or MetaCyc_GCTA_1202_MONOMER or MetaCyc_GCTA_1203_MONOMER

14. L-glutamate:NAD+ oxidoreductase (transaminating) (MNXR31608_i), EC 1.4.1.14
   H(+) + NADH(2-) + 2-oxoglutarate + L-glutamine zwitterion ⇌ NAD(+) + 2 L-glutamate  (intracellular)
   Genes: Sbal_1177 or Sbal_1178 or Sbal_2067 or Sbal_2440 or Sbal_1731

15. L-glutamate:NAD+ oxidoreductase (deaminating) (MNXR32818_i), EC 1.4.1.2, 1.4.1.3, 1.4.1.4
   H2O + NAD(+) + L-glutamate ⇌ H(+) + NADH(2-) + NH4(+) + 2-oxoglutarate  (intracellular)
   Genes: Sbal_2440 or Sbal_1177 or Sbal_1178 or Sbal_2067 or MetaCyc_GCTA_2492_MONOMER

16. 4-aminobutanoate:2-oxoglutarate aminotransferase (MNXR30569_i), EC 2.6.1.19
   4-oxobutanoate + L-glutamate ⇌ 4-aminobutanoate + 2-oxoglutarate  (intracellular)
   Genes: Sbal_1114 or MetaCyc_GCTA_1138_MONOMER

17. L-glutamate 1-carboxy-lyase (4-aminobutanoate-forming) (MNXR31600_i), EC 4.1.1.15, 4.1.1.19
   H(+) + L-glutamate ⇌ CO(2) + 4-aminobutanoate  (intracellular)
   Genes: Sbal_1574

18. 4-aminobutyrate transaminase (pyruvate dependent) (MNXR22781_i), EC 2.6.1.-, 2.6.1.96
   4-oxobutanoate + L-alanine zwitterion ⇌ 4-aminobutanoate + pyruvate  (intracellular)
   Genes: Sbal_1114

19. L-Alanine:glyoxylate aminotransferase (MNXR574_i), EC 2.6.1.44
   pyruvate + glycine ⇌ L-alanine zwitterion + glyoxylate  (intracellular)
   Genes: Sbal_4027 or Sbal_2154 or Sbal_2235 or Sbal_4521 or MetaCyc_GCTA_4146_MONOMER

20. L-Alanine:NAD+ oxidoreductase (deaminating) (MNXR621_i), EC 1.4.1.1
   H2O + L-alanine zwitterion + NAD(+) ⇌ H(+) + NADH(2-) + NH4(+) + pyruvate  (intracellular)
   Genes: Sbal_2154 or Sbal_2235 or Sbal_4027 or Sbal_4521 or MetaCyc_GCTA_2195_MONOMER

21. Succinate-semialdehyde:NAD+ oxidoreductase (MNXR4909_i), EC 1.2.1.16, 1.2.1.24
   2 H(+) + NADH(2-) + succinate(2-) ⇌ 4-oxobutanoate + H2O + NAD(+)  (intracellular)
   Genes: Sbal_1113 or Sbal_3357

22. (S)-1-pyrroline-5-carboxylate:NAD+ oxidoreductase (MNXR32068_i), EC 1.5.1.-, 1.5.1.12
   2 H2O + (S)-1-pyrroline-5-carboxylate + NAD(+) ⇌ H(+) + NADH(2-) + L-glutamate  (intracellular)
   Genes: Sbal_3458

23. L-Glutamate:ammonia ligase (ADP-forming) (MNXR32767_i), EC 6.3.1.2
   H(+) + L-glutamine zwitterion + ADP + phosphate ⇌ NH4(+) + ATP + L-glutamate  (intracellular)
   Genes: Sbal_0306 or Sbal_1107 or Sbal_2233 or Sbal_4519 or Sbal_3036 or MetaCyc_GCTA_313_MONOMER or MetaCyc_GCTA_1131_MONOMER or MetaCyc_GCTA_2278_MONOMER

24. L-Glutamine amidohydrolase (MNXR32746_i), EC 1.4.1.13, 1.4.7.1, 3.5.1.2, 3.5.1.38, 4.3.3.6, 6.3.5.4, 6.3.5.5
   H2O + L-glutamine zwitterion ⇌ NH4(+) + L-glutamate  (intracellular)
   Genes: Sbal_3036 or Sbal_0306 or Sbal_1107 or Sbal_2233 or Sbal_4519 or MetaCyc_GCTA_824_MONOMER or MetaCyc_GCTA_1760_MONOMER or MetaCyc_GCTA_2917_MONOMER or MetaCyc_GCTA_3631_MONOMER or MetaCyc_GCTA_1202_MONOMER or MetaCyc_GCTA_1203_MONOMER or MetaCyc_GCTA_3122_MONOMER or MetaCyc_GCTA_3411_MONOMER or MetaCyc_GCTA_3412_MONOMER

25. (S)-1-pyrroline-5-carboxylate:NADP+ oxidoreductase (MNXR32829_i), EC 1.5.1.12
   2 H2O + (S)-1-pyrroline-5-carboxylate + NADP(+) ⇌ H(+) + NADPH + L-glutamate  (intracellular)
   Genes: Sbal_3458 or MetaCyc_GCTA_3565_MONOMER

26. L-glutamine:D-fructose-6-phosphate isomerase (deaminating) (MNXR37162_i), EC 2.6.1.16
   L-glutamine zwitterion + beta-D-fructofuranose 6-phosphate(2-) ⇌ 2-ammonio-2-deoxy-D-glucopyranose 6-phosphate(1-) + L-glutamate  (intracellular)
   Genes: Sbal_1085 or Sbal_4361 or Sbal_2508 or MetaCyc_GCTA_4496_MONOMER or MetaCyc_GCTA_1109_MONOMER

27. L-Glutamate:NADP+ oxidoreductase (deaminating) (MNXR33333_i), EC 1.4.1.13, 1.4.1.2, 1.4.1.3, 1.4.1.4
   H2O + NADP(+) + L-glutamate ⇌ H(+) + NH4(+) + 2-oxoglutarate + NADPH  (intracellular)
   Genes: Sbal_1177 or Sbal_1178 or Sbal_2067 or Sbal_2440 or MetaCyc_GCTA_1202_MONOMER or MetaCyc_GCTA_1203_MONOMER

28. Succinate-semialdehyde:NADP+ oxidoreductase (MNXR4910_i), EC 1.2.1.16, 1.2.1.79
   2 H(+) + succinate(2-) + NADPH ⇌ 4-oxobutanoate + H2O + NADP(+)  (intracellular)
   Genes: Sbal_1113 or Sbal_3357 or MetaCyc_GCTA_1137_MONOMER

29. L-alanine:oxaloacetate aminotransferase (MNXR14595_i), EC 2.6.1.12
   pyruvate + L-aspartate(1-) ⇌ L-alanine zwitterion + oxaloacetate  (intracellular)
   Genes: Sbal_2154 or Sbal_2235 or Sbal_4027 or Sbal_4521

30. L-Citrulline:L-aspartate ligase (AMP-forming) (MNXR783_i), EC 6.3.4.5
   H(+) + diphosphate(3-) + AMP + (N(omega)-L-arginino)succinate(1-) ⇌ L-citrulline zwitterion + ATP + L-aspartate(1-)  (intracellular)
   Genes: Sbal_4121 or MetaCyc_GCTA_4240_MONOMER

31. N-Acetyl-L-aspartate amidohydrolase (MNXR3690_i), EC 3.5.1.15
   H2O + N-acetyl-L-aspartate(2-) ⇌ acetate + L-aspartate(1-)  (intracellular)
   Genes: MetaCyc_GCTA_807_MONOMER or MetaCyc_GCTA_1427_MONOMER

32. 2-(Nomega-L-arginino)succinate arginine-lyase (fumarate-forming) (MNXR782_i), EC 4.3.2.1
   L-argininium(1+) + fumarate(2-) ⇌ (N(omega)-L-arginino)succinate(1-)  (intracellular)
   Genes: Sbal_4120 or MetaCyc_GCTA_4239_MONOMER